KBase model GCF_000512895.1: genome-scale metabolic model of Dehalobacter restrictus DSM 9455

The model has 862 reactions, 864 metabolites and 534 genes. Metabolites by compartment: cytosol 818, extracellular space 46.
The model file names no subsystems; reactions are grouped by the subsystem or pathway that their identifiers have in BiGG, VMH, KEGG or MetaCyc, so a group may be only a fragment of its pathway.

Subsystems (reactions, genes):
- Reactions with no subsystem: 221, 142
- Glycerophospholipid metabolism: 83, 8
- Exchange and demand reactions: 47, 0
- Purine metabolism: 42, 31
- Pyrimidine metabolism: 35, 29
- Porphyrin and chlorophyll metabolism: 29, 21
- Transport: 24, 19
- Fatty acid biosynthesis: 20, 11
- Phenylalanine, tyrosine and tryptophan biosynthesis: 19, 16
- Arginine and proline metabolism: 17, 14
- Cysteine and methionine metabolism: 14, 21
- Ubiquinone and other terpenoid-quinone biosynthesis: 14, 13
- Folate biosynthesis: 13, 8
- Glycine, serine and threonine metabolism: 13, 17
- Transport, Inner Membrane: 13, 16
- Glycolysis / Gluconeogenesis: 13, 16
- Terpenoid backbone biosynthesis: 12, 9
- Pantothenate and CoA biosynthesis: 11, 8
- Histidine metabolism: 11, 11
- Alanine, aspartate and glutamate metabolism: 10, 16
- Riboflavin metabolism: 9, 5
- Nicotinate and nicotinamide metabolism: 9, 7
- One carbon pool by folate: 9, 9
- Lysine biosynthesis: 9, 6
- Oxidative Phosphorylation: 8, 16
- Citrate cycle (TCA cycle): 8, 8
- Valine, leucine and isoleucine biosynthesis: 8, 7
- Amino sugar and nucleotide sugar metabolism: 8, 8
- Pentose phosphate pathway: 8, 8
- Peptidoglycan biosynthesis: 7, 4
- Thiamine metabolism: 7, 5
- Inorganic Ion Transport and Metabolism: 7, 9
- Cofactor and Prosthetic Group Biosynthesis: 6, 5
- Glyoxylate and dicarboxylate metabolism: 5, 10
- Pyruvate metabolism: 5, 6
- Propanoate metabolism: 5, 5
- Vitamin B6 metabolism: 4, 6
- Streptomycin biosynthesis: 4, 5
- Lysine degradation: 3, 5
- Methane metabolism: 3, 3
- Transport, extracellular: 3, 4
- Valine, leucine and isoleucine degradation: 3, 1
- D-Glutamine and D-glutamate metabolism: 3, 3
- Glycerolipid metabolism: 3, 3
- beta-Alanine metabolism: 3, 3
- Inositol phosphate metabolism: 2, 1
- Carbon fixation in photosynthetic organisms: 2, 3
- superpathway of chorismate metabolism: 2, 1
- Glutathione metabolism: 2, 2
- adenosylcobalamin biosynthesis II (aerobic): 2, 1
- D-Alanine metabolism: 2, 2
- Phenylalanine metabolism: 2, 3
- long-chain fatty acid activation: 2, 3
- (aminomethyl)phosphonate degradation: 1, 1
- Cysteine Metabolism: 1, 3
- Taurine and hypotaurine metabolism: 1, 1
- Transport, Vacuolar: 1, 0
- Purine and Pyrimidine Biosynthesis: 1, 2
- poly(ribitol phosphate) wall teichoic acid biosynthesis I (B. subtilis): 1, 1
- Teichoic acid biosynthesis: 1, 2
- superpathway of phospholipid biosynthesis I (bacteria): 1, 2
- Peptidoglycan Metabolism: 1, 1
- Pentose and glucuronate interconversions: 1, 2
- Galactose metabolism: 1, 1
- Naphthalene degradation: 1, 2
- Nitrogen metabolism: 1, 1
- Oxidoreduction of electron transfer metabolites: 1, 12
- rubber biosynthesis: 1, 2
- Fructose and mannose metabolism: 1, 1
- molybdenum cofactor biosynthesis: 1, 2
- ATP biosynthesis: 1, 4
- Butanoate metabolism: 1, 3
- ophiobolin F biosynthesis: 1, 2
- enterobacterial common antigen biosynthesis: 1, 1
- Quinone Biosynthesis: 1, 2
- Selenocompound metabolism: 1, 1
- Central Metabolism: 1, 4
- Channel-type facilitator: 1, 4
- Biosynthesis of siderophore group nonribosomal peptides: 1, 2
- Nucleotide Metabolism: 1, 1
- superpathway of histidine, purine, and pyrimidine biosynthesis: 1, 2
- sedoheptulose bisphosphate bypass: 1, 1
- Alternate Carbon: 1, 1
- Fatty acid activation: 1, 3
- Fatty acid synthesis: 1, 0
- L-lysine biosynthesis I: 1, 0
- Valine, leucine, and isoleucine metabolism: 1, 0
- L-isoleucine degradation I: 1, 0
- Toluene degradation: 1, 0
- Citric Acid Cycle: 1, 0
- L-leucine degradation I: 1, 0

Biomass reaction GramPositiveBiomass auto biomass: 41.2914 ATP + 0.00793966 NAD + 0.00793966 NADP + 0.00793966 CoA + 0.00793966 FAD + 0.00793966 Pyridoxal phosphate + 0.00793966 S-Adenosyl-L-methionine + 0.261005 L-Glutamate + 0.00793966 Heme + 0.00793966 Mn2+ + 0.409331 Glycine + 0.00793966 Zn2+ + 0.267561 L-Alanine + 0.0424026 GTP + 0.323695 L-Lysine + 0.148326 L-Aspartate + 0.00793966 GSH + 0.00793966 Sulfate + 0.193398 L-Arginine + 0.0261242 CTP + 0.261005 L-Glutamine + 0.216753 L-Serine + 0.00793966 TPP + 0.00793966 Cu2+ + 0.113498 L-Methionine + 0.0282247 UTP + 0.00793966 Ca2+ + 0.0544956 L-Tryptophan + 0.176189 L-Phenylalanine + 41.257 H+ + 0.11104 L-Tyrosine + 0.056954 L-Cysteine + 0.00793966 Tetrahydrofolate + 0.00793966 Cl- + 0.34746 L-Leucine + 0.0148887 dATP + 0.00793966 Putrescine + 0.0819482 L-Histidine + 0.161028 L-Proline + 0.148326 L-Asparagine + 0.00793966 Co2+ + 0.307716 L-Valine + 0.186842 L-Threonine + 0.00793966 Calomide + 0.00793966 10-Formyltetrahydrofolate + 0.00793966 K+ + 0.00793966 Riboflavin + 0.0119862 dGTP + 0.00793966 Mg + 0.00793966 Spermidine + 0.270429 L-Isoleucine + 0.00793966 5-Methyltetrahydrofolate + 0.0119862 dCTP + 0.0148887 TTP + 0.00793966 Siroheme + 0.00180606 Bactoprenyl diphosphate + 0.00793966 Fe2+ + 0.00793966 fe3 + 0.00180606 tcam + 0.00793966 ACP + 0.00793966 2-Demethylmenaquinone 8 + 0.00793966 Menaquinone 8 + 0.00858713 phosphatidylethanolamine dioctadecanoyl + 0.00858713 Phosphatidylglycerol dioctadecanoyl + 0.00793966 Ubiquinone-8 + 0.00180606 Peptidoglycan polymer (n subunits) + 0.00180606 glycerol teichoic acid (n=45), linked, unsubstituted + 0.00180606 glycerol teichoic acid (n=45), linked, D-ala substituted + 0.00180606 glycerol teichoic acid (n=45), linked, glucose substituted + 0.00858713 Diisoheptadecanoylphosphatidylethanolamine + 0.00858713 Dianteisoheptadecanoylphosphatidylethanolamine + 0.00858713 Diisoheptadecanoylphosphatidylglycerol + 0.00858713 Dianteisoheptadecanoylphosphatidylglycerol + 0.00180606 Stearoyllipoteichoic acid (n=24), linked, unsubstituted + 0.00180606 Isoheptadecanoyllipoteichoic acid (n=24), linked, unsubstituted + 0.00180606 Anteisoheptadecanoyllipoteichoic acid (n=24), linked, unsubstituted + 0.00180606 Stearoyllipoteichoic acid (n=24), linked, glucose substituted + 0.00180606 Isoheptadecanoyllipoteichoic acid (n=24), linked, glucose substituted + 0.00180606 Anteisoheptadecanoyllipoteichoic acid (n=24), linked, glucose substituted + 0.00180606 Stearoyllipoteichoic acid (n=24), linked, N-acetyl-D-glucosamine + 0.00180606 Isoheptadecanoyllipoteichoic acid (n=24), linked, N-acetyl-D-glucosamine + 0.00180606 Anteisoheptadecanoyllipoteichoic acid (n=24), linked, N-acetyl-D-glucosamine + 0.00180606 Stearoyllipoteichoic acid (n=24), linked, D-alanine substituted + 0.00180606 Isoheptadecanoyllipoteichoic acid (n=24), linked, D-alanine substituted + 0.00180606 Anteisoheptadecanoyllipoteichoic acid (n=24), linked, D-alanine substituted + 0.00858713 Stearoylcardiolipin (B. subtilis) + 0.00858713 Isoheptadecanoylcardiolipin (B. subtilis) + 0.00858713 Anteisoheptadecanoylcardiolipin (B. subtilis) + Protein biosynthesis + DNA replication + RNA transcription => 45.354 H2O + 41.257 ADP + 41.2491 Phosphate + 0.184896 PPi + 0.00793966 Dimethylbenzimidazole + 0.00793966 Cobinamide + Biomass + 0.00793966 apo-ACP + 0.00722423 Peptidoglycan polymer (n-1 subunits)